PlantCoreMetabolism v1.3.0 (AnyaLindstromBattle/Thesis): isoleucine degradation I
Organism: an organism or community that the file does not name
3 reactions.

1. 2KETO-3METHYLVALERATE-RXN:NIL (2KETO_3METHYLVALERATE_RXN_m)
   CO-A + 2-KETO-3-METHYL-VALERATE + NAD => 2-METHYL-BUTYRYL-COA + CARBON-DIOXIDE + NADH  (mitochondrion)

2. TIGLYLCOA-HYDROXY-RXN:Enoyl-CoA hydratase (TIGLYLCOA_HYDROXY_RXN_m), EC 4.2.1.17
   H2O + CPD-1083 => 2-METHYL-3-HYDROXY-BUTYRYL-COA  (mitochondrion)

3. METHYLACETOACETYLCOATHIOL-RXN:Acetyl-CoA C-acyltransferase (METHYLACETOACETYLCOATHIOL_RXN_m), EC 2.3.1.9
   CO-A + 2-METHYL-ACETO-ACETYL-COA => PROPIONYL-COA + ACETYL-COA  (mitochondrion)